One subsystem of 862515.4 (emmamglass/ProbioticsAndWomensHealth), a genome-scale metabolic model of Hoylesella marshii DSM 16973 = JCM 13450: 3 reactions and 3 genes.
The model file names no subsystems; reactions are grouped by the subsystem or pathway that their identifiers have in BiGG, VMH, KEGG or MetaCyc, so a group may be only a fragment of its pathway.
Identifiers like pdi:BDI_1350 are KEGG genes, often of other species, which seem to stand in for this genome's matching genes.

1. 2,3-cis-polyol(DPN) dehydrogenase (C3-5), EC 1.1.1.9
   Xylitol + NAD <-> D-Lyxulose + NADH + H+  (cytosol)
   Genes: pdi:BDI_1350

2. L-ribulose-5-phosphate 4-epimerase, EC 5.1.3.4
   L-ribulose-5-phosphate <-> D-Xylulose5-phosphate  (cytosol)
   Genes: myr:MYRA21_3191

3. CTP:D-ribitol-5-phosphate cytidylyltransferase, EC 2.7.7.40
   Ribitol 5-phosphate + CTP <-> CDP-ribitol + PPi  (cytosol)
   Genes: eel:EUBELI_00261

Genes: pdi:BDI_1350, myr:MYRA21_3191, eel:EUBELI_00261

Subsystem: Pentose and glucuronate interconversions